Rhizobium_leguminosarum_bv._viciae_3841_SEED_model (yw595/SEED): Polyamine Metabolism
Organism: Rhizobium johnstonii 3841
4 reactions and 5 genes.

- L-Arginine + H+ -> CO2 + Agmatine in the cytosol. L-Arginine carboxy-lyase (EC 4.1.1.19), encoded by peg.4292.
- H2O + Agmatine <-> Urea + Putrescine in the cytosol. Agmatine amidinohydrolase (EC 3.5.3.11), encoded by (peg.1744) or (peg.4593) or (peg.6859).
- Ornithine + H+ -> CO2 + Putrescine in the cytosol. L-Ornithine carboxy-lyase (EC 4.1.1.17), encoded by peg.4292.
- H2O + 5-Methylthioadenosine <-> Adenine + 5-Methylthio-D-ribose in the cytosol. Methylthioadenosine methylthioribohydrolase (EC 3.2.2.9), encoded by peg.339.

Genes: peg.4292, peg.339, peg.1744, peg.4593, peg.6859